AGORA2 Bacillus cereus VD118: Inositol phosphate metabolism
Organism: Bacillus cereus VD118
6 reactions and 3 genes.

1. 5-deoxy-glucuronate isomerase (EC 5.3.1.-), EC 5.3.1.30
   5-Deoxy glucuronic acid <=> 2-deoxy-5-keto-D-gluconic acid  (cytosol)
   Genes: IIQ_RS18185

2. 2-Deoxy-5-Keto-D-gluconate kinase, EC 2.7.1.92
   ATP + 2-deoxy-5-keto-D-gluconic acid => ADP + 6-phosphonato-5-dehydro-2-deoxy-D-gluconate(3-) + H+  (cytosol)
   Genes: unknown gene and IIQ_RS18185

3. Myo-Inositol 1-Phosphatase, EC 3.1.3.25
   H2O + 1D-myo-inositol 1-phosphate(2-) => myo-inositol + phosphate  (cytosol)
   Genes: IIQ_RS20860

4. Myo-Inositol 3-Phosphatase, EC 3.1.3.25
   H2O + 1D-myo-inositol 3-phosphate(2-) => myo-inositol + phosphate  (cytosol)
   Genes: IIQ_RS20860

5. Myo-Inositol 4-Phosphatase, EC 3.1.3.25
   H2O + 1D-myo-inositol 4-phosphate(2-) => myo-inositol + phosphate  (cytosol)
   Genes: IIQ_RS20860

6. ATP:1-phosphatidyl-1D-myo-inositol-4-phosphate 5-phosphotransferase
   ATP + 1-phosphatidyl-1D-myo-inositol 4-phosphate(3-) <=> ADP + H+ + phosphatidylinositol 4,5-bisphosphate  (cytosol)
   Genes: WP_016106148.1

Genes: IIQ_RS18185, IIQ_RS20860, WP_016106148.1